v4.1.2 (JBiaggi/GECKO), a genome-scale metabolic model of Yarrowia lipolytica: subsystems with one or two reactions

Cell cycle - yeast
- 1.26682 prot_Q6CCS5 [cytoplasm] + FMN [extracellular] + H2O [extracellular] => phosphate [extracellular] + riboflavin [extracellular]. acid phosphatase (secreted) (EC 3.1.3.2), encoded by YALI0C06930g. PMID 13405892. Reaction curated in iYali4.0

Phosphonate and phosphinate metabolism
- 0.352586 prot_Q6C8N4 + choline phosphate + CTP + H+ => CDP-choline + diphosphate in the cytoplasm. choline phosphate cytididyltransferase (EC 2.7.7.15), encoded by YALI0D18271g. Reaction included due to orthology and bidirectional BLAST with S. cerevisiae gene, added by getModelFromHomology
- 0.330887 prot_Q6CCV0 + CTP + H+ + O-phosphoethanolamine => CDP-ethanolamine + diphosphate in the cytoplasm. phosphoethanolamine cytidyltransferase (EC 2.7.7.14), encoded by YALI0C06303g. Reaction included due to orthology with S. cerevisiae gene, added by getModelFromHomology

Mannose type O-glycan biosynthesis
- 9.80417 prot_Q6C6H5 [cytoplasm] + dolichyl D-mannosyl phosphate [endoplasmic reticulum] => dolichyl phosphate [endoplasmic reticulum] + H+ [endoplasmic reticulum] + mannan [endoplasmic reticulum]. dolichyl-phosphate-mannose--protein mannosyltransferase (EC 2.4.1.109), encoded by YALI0E09493g. Reaction included due to orthology and bidirectional BLAST with S. cerevisiae gene, added by getModelFromHomology, manual curated grRules
- 1.82052 prot_Q6C9Y4 [cytoplasm] + 4.6551 prot_Q6CAV8 [cytoplasm] + dolichyl D-mannosyl phosphate [endoplasmic reticulum] => dolichyl phosphate [endoplasmic reticulum] + H+ [endoplasmic reticulum] + mannan [endoplasmic reticulum]. dolichyl-phosphate-mannose--protein mannosyltransferase (EC 2.4.1.109), encoded by YALI0C23969g and YALI0D07370g. Reaction included due to orthology and bidirectional BLAST with S. cerevisiae gene, added by getModelFromHomology, manual curated grRules

Carbapenem biosynthesis
- 5.76256 prot_Q6CGH7 + ATP + L-glutamate => ADP + L-gamma-glutamyl phosphate in the cytoplasm. glutamate 5-kinase (EC 2.7.2.11), encoded by YALI0A19206g. Reaction included due to orthology and bidirectional BLAST with S. cerevisiae gene, added by getModelFromHomology
- 0.462721 prot_Q6C421 + H+ + L-gamma-glutamyl phosphate + NADPH => L-glutamic 5-semialdehyde + NADP(+) + phosphate in the cytoplasm. glutamate-5-semialdehyde dehydrogenase (EC 1.2.1.41), encoded by YALI0E30481g. Reaction included due to orthology and bidirectional BLAST with S. cerevisiae gene, added by getModelFromHomology

Sulfur relay system
- 1.14807e-05 prot_Q6C3W5 [cytoplasm] + 6.88627e-06 prot_Q6C4N1 [cytoplasm] + hydrogen peroxide [peroxisome] + TRX1 [peroxisome] => 2 H2O [peroxisome] + TRX1 disulphide [peroxisome]. hydrogen peroxide reductase (thioredoxin) (EC 1.11.1.15), encoded by YALI0E31647g and YALI0E25091g. PMID 14640681. Reaction included due to orthology and bidirectional BLAST with S. cerevisiae gene, added by getModelFromHomology, manual curated grRules

Phagosome
- 0.0183196 prot_Q6C0I1 [cytoplasm] + 0.043857 prot_Q6C1H5 [cytoplasm] + 0.0281573 prot_Q6C1K0 [cytoplasm] + 0.0224194 prot_Q6C2A7 [cytoplasm] + 0.0182244 prot_Q6C3X5 [cytoplasm] + 0.0632126 prot_Q6C4E9 [cytoplasm] + 0.01532 prot_Q6C5Q2 [cytoplasm] + 0.102971 prot_Q6C6F6 [cytoplasm] + 0.0545614 prot_Q6C6K9 [cytoplasm] + 0.0319926 prot_Q6CAR5 [cytoplasm] + 0.0476867 prot_Q6CH91 [cytoplasm] + 0.0745413 prot_Q6CHD8 [cytoplasm] + 0.014098 prot_W0TYM5 [cytoplasm] + ATP [cytoplasm] + H+ [cytoplasm] + H2O [cytoplasm] => ADP [cytoplasm] + 2 H+ [Golgi] + phosphate [cytoplasm]. V-ATPase, Golgi (EC 3.1.-.-, 3.6.3.14), encoded by YALI0E27346g and YALI0A09900g and YALI0F24475g and YALI0D00583g and YALI0E16192g and YALI0F09405g and YALI0E11355g and YALI0A11143g and YALI0F16181g and YALI0E09933g and YALI0F15631g and YALI0E31471g and YALI0E08617g. PMID 11278748, 11836511.
- 0.0183196 prot_Q6C0I1 [cytoplasm] + 0.043857 prot_Q6C1H5 [cytoplasm] + 0.0281573 prot_Q6C1K0 [cytoplasm] + 0.0224194 prot_Q6C2A7 [cytoplasm] + 0.0182244 prot_Q6C3X5 [cytoplasm] + 0.0632126 prot_Q6C4E9 [cytoplasm] + 0.01532 prot_Q6C5Q2 [cytoplasm] + 0.102971 prot_Q6C6F6 [cytoplasm] + 0.0545614 prot_Q6C6K9 [cytoplasm] + 0.0319926 prot_Q6CAR5 [cytoplasm] + 0.0476867 prot_Q6CH91 [cytoplasm] + 0.0745413 prot_Q6CHD8 [cytoplasm] + 0.014098 prot_W0TYM5 [cytoplasm] + ATP [cytoplasm] + H+ [cytoplasm] + H2O [cytoplasm] => ADP [cytoplasm] + 2 H+ [vacuole] + phosphate [cytoplasm]. V-ATPase, vacuole (EC 3.1.-.-, 3.6.3.14), encoded by YALI0E27346g and YALI0A09900g and YALI0F24475g and YALI0D00583g and YALI0E16192g and YALI0F09405g and YALI0E11355g and YALI0A11143g and YALI0F16181g and YALI0E09933g and YALI0F15631g and YALI0E31471g and YALI0E08617g. PMID 11278748, 11836511.

AGE-RAGE signaling pathway in diabetic complications
- 1-phosphatidyl-1D-myo-inositol 4,5-bisphosphate + 0.0343943 prot_Q6CD33 + H2O => diglyceride + H+ + 1D-myo-inositol 1,4,5-trisphosphate in the cytoplasm. PI 4,5-P2 phospholipase C (EC 3.1.4.11), encoded by YALI0C04180g. PMID 17382260. Reaction included due to bidirectional BLAST with S. cerevisiae gene, collapsed lipid metabolism
- 1-phosphatidyl-1D-myo-inositol 4,5-bisphosphate [nucleus] + 0.0343943 prot_Q6CD33 [cytoplasm] + H2O [nucleus] => diglyceride [nucleus] + 1D-myo-inositol 1,4,5-trisphosphate [nucleus] + H+ [nucleus]. PI 4,5-P2 phospholipase C (EC 3.1.4.11), encoded by YALI0C04180g. PMID 17382260. Reaction included due to bidirectional BLAST with S. cerevisiae gene, collapsed lipid metabolism

Transport, vacuolar membrane
- 1-phosphatidyl-1D-myo-inositol 3,5-bisphosphate [vacuolar membrane] => 1-phosphatidyl-1D-myo-inositol 3,5-bisphosphate [cytoplasm]. 1-phosphatidyl-1D-myo-inositol 3,5-bisphosphate transport, vacuolar membrane-cytoplasm, no gene assigned. Collapsed lipid metabolism
- 1-phosphatidyl-1D-myo-inositol 3,5-bisphosphate [cytoplasm] => 1-phosphatidyl-1D-myo-inositol 3,5-bisphosphate [vacuolar membrane]. 1-phosphatidyl-1D-myo-inositol 3,5-bisphosphate transport, vacuolar membrane-cytoplasm (reversible), no gene assigned. Collapsed lipid metabolism

Transport, ER membrane to nucleus
- 1-phosphatidyl-1D-myo-inositol [endoplasmic reticulum membrane] => 1-phosphatidyl-1D-myo-inositol [nucleus]. 1-phosphatidyl-1D-myo-inositol transport, ER membrane-nucleus, no gene assigned. Collapsed lipid metabolism
- 1-phosphatidyl-1D-myo-inositol [nucleus] => 1-phosphatidyl-1D-myo-inositol [endoplasmic reticulum membrane]. 1-phosphatidyl-1D-myo-inositol transport, ER membrane-nucleus (reversible), no gene assigned. Collapsed lipid metabolism

Transport, mitochondrion
- L-leucine [mitochondrion] => L-leucine [cytoplasm]. Leucine transport, no gene assigned. Manual curation from iYali4